Proteus mirabilis ATCC 35198 (AlGepe/BioDataAnalysis): Lysine metabolism
Organism: Proteus penneri ATCC 35198
12 reactions and 16 genes.

1. 3-aminobutyryl-CoA ammonia-lyase, EC 4.3.1.14
   H+ + L-3-Aminobutyryl-CoA => Ammonium + crotonoyl-CoA(4-)  (cytosol)
   Genes: g.1703.peg.1200

2. Lysine biosynthesis AAA pathway 2/AcetylCoA to Lysine
   NADPH + N2-Acetyl-L-aminoadipyl-delta-phosphate => NADP+ + phosphate + N2-Acetyl-L-aminoadipate semialdehyde  (cytosol)
   Genes: g.1703.peg.3324 or g.1703.peg.213

3. N-acetyl-L,L-diaminopimelate deacetylase, EC 3.5.1.47
   H2O + N6-Acetyl-LL-2,6-diaminoheptanedioate <=> acetate + LL-2,6-Diaminoheptanedioate  (cytosol)
   Genes: g.1703.peg.573

4. diaminopimelate epimerase, EC 5.1.1.7
   LL-2,6-Diaminoheptanedioate <=> meso-2,6-Diaminoheptanedioate  (cytosol)
   Genes: g.1703.peg.1589 or g.1703.peg.1782

5. diaminopimelate decarboxylase, EC 4.1.1.20
   H+ + meso-2,6-Diaminoheptanedioate => CO2 + L-lysinium(1+)  (cytosol)
   Genes: g.1703.peg.143 or g.1703.peg.40

6. Lysine 2,3-aminomutase (EC 5.4.3.2)
   L-lysinium(1+) <=> (3S)-3,6-Diaminohexanoate  (cytosol)
   Genes: g.1703.peg.2762 or g.1703.peg.2645

7. lysine decarboxylase, EC 4.1.1.18
   H+ + L-lysinium(1+) => CO2 + 1,5-Diaminopentane  (cytosol)
   Genes: g.1703.peg.583

8. L-2-Amino-6-oxopimelate conversion to 2,3,4,5-Tetrahydrodipicolinate (spontaneous)
   L-2-Amino-6-oxopimelate => H+ + H2O + 2,3,4,5-Tetrahydrodipicolinate  (cytosol)
   Genes: unknown gene

9. tetrahydrodipicolinate succinylase, EC 2.3.1.117
   H2O + Succinyl-CoA + 2,3,4,5-Tetrahydrodipicolinate => CoA + N-Succinyl-2-L-amino-6-oxoheptanedioate  (cytosol)
   Genes: g.1703.peg.2928 or g.1703.peg.2928

10. succinyldiaminopimelate transaminase, EC 2.6.1.17
   2-Oxoglutarate + N-Succinyl-LL-2,6-diaminoheptanedioate <=> L-glutamate(1-) + N-Succinyl-2-L-amino-6-oxoheptanedioate  (cytosol)
   Genes: g.1703.peg.224 or g.1703.peg.655

11. glutarate-semialdehyde:NAD+ oxidoreductase, EC 1.2.1.20
   NAD+ + H2O + 5-Oxopentanoate <=> 2 H+ + NADH + Glutarate  (cytosol)
   Genes: g.1703.peg.1271

12. succinyl-diaminopimelate desuccinylase, EC 3.5.1.18
   H2O + N-Succinyl-LL-2,6-diaminoheptanedioate => LL-2,6-Diaminoheptanedioate + Succinate  (cytosol)
   Genes: g.1703.peg.4374